ATP-driven transport in an organism or community that the file does not name
Subsystem of SRR9222373.asm1 (Gibbons-Lab/2021_microbiome_course_data), a genome-scale metabolic model of an organism or community that the file does not name. It holds 12 reactions and 16 genes.
The model file names no subsystems; reactions are grouped by the subsystem or pathway that their identifiers have in BiGG, VMH, KEGG or MetaCyc, so a group may be only a fragment of its pathway.

- L-Arginine [extracellular space] + ATP [cytosol] + H2O [cytosol] -> ADP [cytosol] + L-Arginine [cytosol] + H+ [cytosol] + Phosphate [cytosol]. L-arginine transport via ABC system (EC 3.6.3.21), encoded by k141_17_26 or k141_17_27 or k141_27_209 or k141_27_27 or (k141_17_26 and k141_17_27) or (k141_17_24 and k141_17_26 and k141_17_27). Rhea 29879, 29880; MetaNetX MNXR95952.
- L-Asparagine [extracellular space] + ATP [cytosol] + H2O [cytosol] -> ADP [cytosol] + L-Asparagine [cytosol] + H+ [cytosol] + Phosphate [cytosol]. L-asparagine transport via ABC system, encoded by k141_17_26 or k141_17_27 or k141_27_209 or k141_27_27. MetaNetX MNXR96065.
- ATP [cytosol] + Glycine [extracellular space] + H2O [cytosol] -> ADP [cytosol] + Glycine [cytosol] + H+ [cytosol] + Phosphate [cytosol]. Glycine transport via ABC system, encoded by k141_17_26 or k141_17_27 or k141_27_209 or k141_27_27. MetaNetX MNXR100367.
- ATP [cytosol] + H2O [cytosol] + L-Lysine [extracellular space] -> ADP [cytosol] + H+ [cytosol] + L-Lysine [cytosol] + Phosphate [cytosol]. L-lysine transport via ABC system (EC 3.6.3.21), encoded by k141_17_26 or k141_17_27 or k141_27_209 or k141_27_27. Rhea 29887, 29888; MetaNetX MNXR101265.
- ATP [cytosol] + H2O [cytosol] + Sodium [extracellular space] -> ADP [cytosol] + H+ [cytosol] + Sodium [cytosol] + Phosphate [cytosol]. NAabc, encoded by k141_52_132.
- ATP [cytosol] + H2O [cytosol] + Nitrate [extracellular space] -> ADP [cytosol] + H+ [cytosol] + Nitrate [cytosol] + Phosphate [cytosol]. NO3abc, encoded by k141_23_117 or (k141_14_38 and k141_23_116) or (k141_23_117 and k141_23_118).
- ATP [cytosol] + H2O [cytosol] + L-Phenylalanine [extracellular space] -> ADP [cytosol] + H+ [cytosol] + L-Phenylalanine [cytosol] + Phosphate [cytosol]. PHEabc, encoded by k141_17_26 or k141_17_27 or k141_27_209 or k141_27_27.
- ATP [cytosol] + H2O [cytosol] + Phosphonate [extracellular space] -> ADP [cytosol] + H+ [cytosol] + Phosphate [cytosol] + Phosphonate [cytosol]. PPATabc, encoded by k141_27_25 or k141_27_27.
- ATP [cytosol] + H2O [cytosol] + L-Serine [extracellular space] -> ADP [cytosol] + H+ [cytosol] + Phosphate [cytosol] + L-Serine [cytosol]. L-serine transport via ABC system, encoded by k141_17_26 or k141_17_27 or k141_27_209 or k141_27_27. MetaNetX MNXR104351.
- ATP [cytosol] + H2O [cytosol] + L-Threonine [extracellular space] -> ADP [cytosol] + H+ [cytosol] + Phosphate [cytosol] + L-Threonine [cytosol]. L-threonine transport via ABC system, encoded by k141_17_26 or k141_17_27 or k141_27_209 or k141_27_27 or (k141_42_10 and k141_42_11 and k141_42_7 and k141_42_9 and k141_52_139). MetaNetX MNXR104849.
- ATP [cytosol] + H2O [cytosol] + L-Tryptophan [extracellular space] -> ADP [cytosol] + H+ [cytosol] + Phosphate [cytosol] + L-Tryptophan [cytosol]. TRPabc, encoded by k141_17_26 or k141_17_27 or k141_27_209 or k141_27_27.
- ATP [cytosol] + H2O [cytosol] + L-Tyrosine [extracellular space] -> ADP [cytosol] + H+ [cytosol] + Phosphate [cytosol] + L-Tyrosine [cytosol]. TYRabc, encoded by k141_17_26 or k141_17_27 or k141_27_209 or k141_27_27.